# Novobiocin biosynthesis - Clostridium felsineum DSM 793
KEGG pathway caun00401
Organism: Clostridium felsineum DSM 793 (Prokaryotes > Bacteria > Clostridia > Clostridium)
Derived from the reference map by orthology, which does not show that the pathway is active here.
Class: Metabolism > Biosynthesis of other secondary metabolites

Reactions:
L-Tyrosine <=> 3-(4-Hydroxyphenyl)pyruvate. L-Tyrosine + 2-Oxoglutarate <=> 3-(4-Hydroxyphenyl)pyruvate + L-Glutamate (R00734, EC 2.6.1.1, 2.6.1.9). Catalysed by aspartate aminotransferase: CLAUR_006840, CLAUR_013530; histidinol-phosphate aminotransferase: hisC (CLAUR_036570); aspartate aminotransferase: aspC (CLAUR_038550).
Prephenate => 3-(4-Hydroxyphenyl)pyruvate. Prephenate + NAD+ <=> 3-(4-Hydroxyphenyl)pyruvate + CO2 + NADH + H+ (R01728, EC 1.3.1.12). Catalysed by prephenate dehydrogenase: tyrC (CLAUR_014600).
